Pyrimidine metabolism in an organism or community that the file does not name
Subsystem of Pseudomonas_SEED_model (YongNie-PKU/GSMM-models), a genome-scale metabolic model of an organism or community that the file does not name. It holds 43 reactions and 40 genes.
The model file names no subsystems; reactions are grouped by the subsystem or pathway that their identifiers have in BiGG, VMH, KEGG or MetaCyc, so a group may be only a fragment of its pathway.

- ATP + CMP + H+ ⇌ ADP + CDP in the cytosol_0. ATP:CMP phosphotransferase (EC 2.7.4.14, 2.7.4.25), encoded by QKJ36945.1.
- CDP + trdrd → H2O + dCDP + trdox in the cytosol_0. 2'-Deoxycytidine diphosphate:oxidized-thioredoxin 2'-oxidoreductase (EC 1.17.4.1), encoded by QKJ34729.1 or QKJ34769.1.
- ATP + dCDP ⇌ ADP + dCTP in the cytosol_0. ATP dCDP phosphotransferase (EC 2.7.4.6), encoded by QKJ37625.1.
- H2O + H+ + dCTP → NH3 + dUTP in the cytosol_0. dCTP aminohydrolase (EC 3.5.4.13), encoded by QKJ37441.1.
- ATP + dUDP ⇌ ADP + dUTP in the cytosol_0. ATP dUDP phosphotransferase (EC 2.7.4.6), encoded by QKJ37625.1.
- H2O + dUTP → PPi + 2 H+ + dUMP in the cytosol_0. dUTP nucleotidohydrolase (EC 3.6.1.19, 3.6.1.23), encoded by QKJ33314.1 or QKJ35957.1.
- ATP + H+ + dUMP ⇌ ADP + dUDP in the cytosol_0. ATP dUMP phosphotransferase (EC 2.7.4.4, 2.7.4.9), encoded by QKJ37532.1 or QKJ33322.1.
- H2O + dUMP → Phosphate + Deoxyuridine in the cytosol_0. 2 Deoxyuridine 5 monophosphate phosphohydrolase (EC 3.1.3.5), encoded by QKJ36894.1.
- 5-10-Methylenetetrahydrofolate + dUMP → dTMP + Dihydrofolate in the cytosol_0. 5,10-Methylenetetrahydrofolate:dUMP C-methyltransferase (EC 2.1.1.45), encoded by QKJ33718.1.
- H2O + dTMP → Phosphate + Thymidine in the cytosol_0. Thymidylate 5'-phosphohydrolase (EC 3.1.3.35, 3.1.3.5), encoded by QKJ36894.1.
- Phosphate + Thymidine ⇌ Thymine + deoxyribose-1-phosphate in the cytosol_0. thymidine phosphate deoxy alpha D ribosyltransferase (EC 2.4.2.2, 2.4.2.4), encoded by QKJ34277.1.
- ATP + H+ + dTMP ⇌ ADP + dTDP in the cytosol_0. ATP:dTMP phosphotransferase (EC 2.7.4.12, 2.7.4.13, 2.7.4.9), encoded by QKJ35009.1.
- ATP + dTDP ⇌ ADP + TTP in the cytosol_0. ATP dTDP phosphotransferase (EC 2.7.4.6), encoded by QKJ37625.1.
- ATP + H+ + dCMP ⇌ ADP + dCDP in the cytosol_0. ATP dCMP phosphotransferase (EC 2.7.4.14, 2.7.4.25), encoded by QKJ36945.1.
- NADPH + H+ + trdox ⇌ NADP + trdrd in the cytosol_0. NADPH oxidized thioredoxin oxidoreductase (EC 1.6.4.5, 1.8.1.9), encoded by QKJ36603.1 or QKJ34369.1 or QKJ37112.1 or QKJ35948.1.
- CTP + trdrd → H2O + dCTP + trdox in the cytosol_0. 2 Deoxyuridine 5 triphosphate oxydized thioredoxin 2 oxidoreductase (EC 1.17.4.2), encoded by QKJ35913.1.
- UTP + trdrd → H2O + dUTP + trdox in the cytosol_0. 2 Deoxyuridine 5 triphosphate oxydized thioredoxin 2 oxidoreductase (EC 1.17.4.2), encoded by QKJ35913.1.
- UDP + trdrd → H2O + dUDP + trdox in the cytosol_0. 2 Deoxyuridine 5 diphosphate oxidized thioredoxin 2 oxidoreductase (EC 1.17.4.1), encoded by QKJ34729.1 or QKJ34769.1.
- ATP + CDP ⇌ ADP + CTP in the cytosol_0. ATP CDP phosphotransferase (EC 2.7.4.6), encoded by QKJ37625.1.
- ATP + NH3 + UTP ⇌ ADP + Phosphate + CTP + 2 H+ in the cytosol_0. UTP:ammonia ligase(ADP-forming) (EC 6.3.4.2), encoded by QKJ37517.1 or QKJ34670.1.
- H2O + CTP + H+ → NH3 + UTP in the cytosol_0. CTP aminohydrolase (EC 3.5.4.13), encoded by QKJ37441.1.
- H2O + ATP + L-Glutamine + UTP → ADP + Phosphate + L-Glutamate + CTP + 2 H+ in the cytosol_0. UTP L glutamine amido ligase ADP forming (EC 6.3.4.2), encoded by QKJ37517.1 or QKJ34670.1.
- ATP + UDP ⇌ ADP + UTP in the cytosol_0. ATP UDP phosphotransferase (EC 2.7.4.6), encoded by QKJ37625.1.
- H2O + dCMP → Phosphate + Deoxycytidine in the cytosol_0. 2'-Deoxycytidine 5'-monophosphate phosphohydrolase (EC 3.1.3.-, 3.1.3.5), encoded by QKJ36894.1.
- H2O + H+ + Deoxycytidine → NH3 + Deoxyuridine in the cytosol_0. Deoxycytidine aminohydrolase (EC 3.5.4.14, 3.5.4.5), encoded by QKJ35271.1.
- H2O + H+ + Cytosine → NH3 + Uracil in the cytosol_0. Cytosine aminohydrolase (EC 3.5.4.1), encoded by QKJ35156.1.
- Uracil + PRPP → PPi + H+ + UMP in the cytosol_0. UMP diphosphate phospho alpha D ribosyltransferase (EC 2.4.2.9), encoded by QKJ38212.1 and QKJ37724.1.
- H2O + UMP → Phosphate + Uridine in the cytosol_0. Uridine 5'-monophosphate phosphohydrolase (EC 3.1.3.5), encoded by QKJ36894.1.
- ATP + H+ + UMP ⇌ ADP + UDP in the cytosol_0. ATP UMP phosphotransferase (EC 2.7.4.14, 2.7.4.22, 2.7.4.4), encoded by QKJ37532.1 or QKJ37562.1 or QKJ33322.1.
- PRPP + Orotate → PPi + H+ + Orotidylic acid in the cytosol_0. Orotidine 5 phosphate diphosphate phospho alpha D ribosyl transferase (EC 2.4.2.10), encoded by QKJ33317.1 or QKJ35192.1.
- H+ + Orotidylic acid → CO2 + UMP in the cytosol_0. orotidine 5 phosphate carboxy lyase UMP forming (EC 4.1.1.23), encoded by QKJ34953.1.
- H2O + S-Dihydroorotate ⇌ H+ + N-Carbamoyl-L-aspartate in the cytosol_0. (S)-Dihydroorotate amidohydrolase (EC 3.5.2.3), encoded by (QKJ38214.1 or QKJ34668.1) or QKJ33857.1.
- H2O + CMP → Phosphate + Cytidine in the cytosol_0. Cytidine-5'-monophosphate phosphohydrolase (EC 3.1.3.5, 3.1.3.91), encoded by QKJ36894.1.
- ITP + Cytidine ⇌ CMP + H+ + IDP in the cytosol_0. ITP:cytidine 5'-phosphotransferase (EC 2.7.1.48), encoded by QKJ36945.1.
- H2O + H+ + Cytidine → NH3 + Uridine in the cytosol_0. Cytidine aminohydrolase (EC 3.5.4.5), encoded by QKJ35271.1.
- H2O + H+ + 5-Methylcytosine → NH3 + Thymine in the cytosol_0. 5-Methylcytosine aminohydrolase (EC 3.5.4.1), encoded by QKJ35156.1.
- H2O + UppppU → UTP + H+ + UMP in the cytosol_0. P1 P4 bis5 uridyl tetraphosphate uridylohydrolase (EC 3.6.1.17), encoded by QKJ35741.1 or QKJ34044.1.
- H2O + 2 ATP + L-Glutamine + H2CO3 → 2 ADP + Phosphate + L-Glutamate + 2 H+ + Carbamoylphosphate in the cytosol_0. hydrogen carbonate L glutamine amido ligase ADP forming carbamate phosphorylating (EC 6.3.5.5), encoded by QKJ34259.1 and QKJ34260.1.
- L-Aspartate + Carbamoylphosphate → Phosphate + H+ + N-Carbamoyl-L-aspartate in the cytosol_0. Carbamoyl-phosphate:L-aspartate carbamoyltransferase (EC 2.1.3.2), encoded by QKJ38213.1.
- H2O + Hydrouracil → H+ + 3-Ureidopropanoate in the cytosol_0. 5,6-Dihydrouracil amidohydrolase (EC 3.5.2.2), encoded by QKJ36444.1 or (QKJ35950.1 or QKJ35353.1).
- H2O + 2 H+ + 3-Ureidopropanoate → CO2 + NH3 + beta-Alanine in the cytosol_0. N-Carbamoyl-beta-alanine amidohydrolase (EC 3.5.1.6), encoded by QKJ36442.1.
- H2O + Dihydrothymine → H+ + 3-Ureidoisobutyrate in the cytosol_0. 5,6-Dihydrothymine amidohydrolase (EC 3.5.2.2), encoded by QKJ36444.1 or (QKJ35950.1 or QKJ35353.1).
- H2O + 2 H+ + 3-Ureidoisobutyrate → CO2 + NH3 + 3-Aminoisobutanoate in the cytosol_0. 3-Ureidoisobutyrate amidohydrolase (EC 3.5.1.6), encoded by QKJ36442.1.

Genes: QKJ36945.1, QKJ37625.1, QKJ36442.1, QKJ36894.1, QKJ35913.1, QKJ34953.1, QKJ35156.1, QKJ33317.1, QKJ35192.1, QKJ38214.1, QKJ34668.1, QKJ33857.1, QKJ34277.1, QKJ38212.1, QKJ37724.1, QKJ37517.1, QKJ34670.1, QKJ38213.1, QKJ35741.1, QKJ34044.1, QKJ37441.1, QKJ34259.1, QKJ34260.1, QKJ37532.1, QKJ33322.1, QKJ35271.1, QKJ36444.1, QKJ35950.1, QKJ35353.1, QKJ34729.1, QKJ34769.1, QKJ37562.1, QKJ33314.1, QKJ35957.1, QKJ35009.1, QKJ36603.1, QKJ34369.1, QKJ37112.1, QKJ35948.1, QKJ33718.1